# Vitamin B6 metabolism - Bacillus amyloliquefaciens IT-45
KEGG pathway bami00750
Organism: Bacillus amyloliquefaciens IT-45 (Prokaryotes > Bacteria > Bacilli > Bacillus)
Derived from the reference map by orthology, which does not show that the pathway is active here.
Class: Metabolism > Metabolism of cofactors and vitamins

## Reactions
- 2-Oxo-3-hydroxy-4-phosphobutanoate <=> O-Phospho-4-hydroxy-L-threonine. O-Phospho-4-hydroxy-L-threonine + 2-Oxoglutarate <=> 2-Oxo-3-hydroxy-4-phosphobutanoate + L-Glutamate (R05085, EC 2.6.1.52). Catalysed by phosphoserine aminotransferase: KSO_014735.
- D-Ribose 5-phosphate + D-Glyceraldehyde 3-phosphate + L-Glutamine => Pyridoxal phosphate. D-Ribose 5-phosphate + D-Glyceraldehyde 3-phosphate + L-Glutamine <=> Pyridoxal phosphate + L-Glutamate + 3 H2O + Orthophosphate (R10089, EC 4.3.3.6). Catalysed by pyridoxal 5'-phosphate synthase pdxS subunit: KSO_019355; pyridoxal 5'-phosphate synthase pdxT subunit: KSO_019350.
- O-Phospho-4-hydroxy-L-threonine => 4-Hydroxy-L-threonine. O-Phospho-4-hydroxy-L-threonine + H2O <=> 4-Hydroxy-L-threonine + Orthophosphate (R05086, EC 4.2.3.1). Catalysed by threonine synthase: KSO_004455.
- Pyridoxal => Pyridoxal phosphate. ATP + Pyridoxal <=> ADP + Pyridoxal phosphate (R00174, EC 2.7.1.35). Catalysed by pyridoxine kinase: KSO_001455.
- Pyridoxine => Pyridoxine phosphate. ATP + Pyridoxine <=> ADP + Pyridoxine phosphate (R01909, EC 2.7.1.35). Catalysed by pyridoxine kinase: KSO_001455.
- Pyridoxamine => Pyridoxamine phosphate. ATP + Pyridoxamine <=> ADP + Pyridoxamine phosphate (R02493, EC 2.7.1.35). Catalysed by pyridoxine kinase: KSO_001455.

## Modules complete in this genome
- Pyridoxal phosphate biosynthesis, R5P + glyceraldehyde-3P + glutamine => pyridoxal-P (M00916)
